One subsystem of BU (cumbof/muODE), a genome-scale metabolic model of an organism or community that the file does not name: 7 reactions and 2 genes.

- 2-Oxoglutarate + L-Aspartate <-> L-Glutamate + Oxaloacetate in the cytosol. L-Aspartate:2-oxoglutarate aminotransferase (EC 2.6.1.1, 2.6.1.57, 2.6.1.27), encoded by CP102263_1_2153 or CP102263_1_382. KEGG R00355; MetaNetX MNXR96079.
- 2-Oxoglutarate + L-Phenylalanine <-> L-Glutamate + Phenylpyruvate in the cytosol. L-Phenylalanine:2-oxoglutarate aminotransferase (EC 2.6.1.1, 2.6.1.57, 2.6.1.27), encoded by CP102263_1_2153 or CP102263_1_382. MetaNetX MNXR102631.
- 2-Oxoglutarate + L-Tyrosine <-> L-Glutamate + p-hydroxyphenylpyruvate in the cytosol. L-Tyrosine:2-oxoglutarate aminotransferase (EC 2.6.1.1, 2.6.1.57, 2.6.1.27), encoded by CP102263_1_2153 or CP102263_1_382. KEGG R00734; MetaNetX MNXR105000.
- 2-Oxoglutarate + L-Cysteine <-> L-Glutamate + Mercaptopyruvate in the cytosol. L-Cysteine:2-oxoglutarate aminotransferase (EC 2.6.1.1, 2.6.1.57, 2.6.1.27), encoded by CP102263_1_2153 or CP102263_1_382. KEGG R00895, R00896; MetaNetX MNXR96990.
- 2-Oxoglutarate + L-Cysteate <-> L-Glutamate + 3-Sulfopyruvate in the cytosol. L-Cysteate:2-oxoglutarate aminotransferase (EC 2.6.1.1, 2.6.1.57, 2.6.1.27), encoded by CP102263_1_2153 or CP102263_1_382. KEGG R02433; MetaNetX MNXR95161.
- 2-Oxoglutarate + 3-Sulfinoalanine <-> L-Glutamate + 3-Sulfinopyruvate in the cytosol. 3-Sulfino-L-alanine:2-oxoglutarate aminotransferase (EC 2.6.1.1, 2.6.1.57, 2.6.1.27), encoded by CP102263_1_2153 or CP102263_1_382. KEGG R02619; MetaNetX MNXR107620.
- 2-Oxoglutarate + (2S,4R)-2-amino-4-hydroxypentanedioate <-> L-Glutamate + (2R)-2-hydroxy-4-oxopentanedioate in the cytosol. L-erythro-4-Hydroxyglutamate:2-oxoglutarate aminotransferase (EC 2.6.1.1, 2.6.1.57, 2.6.1.27), encoded by CP102263_1_2153 or CP102263_1_382.

Subsystem: L-aspartate degradation I